Lactobacillus ruminis DSM 20403 = NBRC 102161 (Tjmoutinho/Lactobacillus): Glyoxylate and dicarboxylate metabolism
Organism: Ligilactobacillus ruminis DSM 20403 = NBRC 102161
3 reactions and 3 genes.
The model file names no subsystems; reactions are grouped by the subsystem or pathway that their identifiers have in BiGG, VMH, KEGG or MetaCyc, so a group may be only a fragment of its pathway.

- NAD + Glycine + Tetrahydrofolate <=> NADH + CO2 + NH3 + 5-10-Methylenetetrahydrofolate in the cytosol. glycine synthase (EC 1.4.4.2, 1.8.1.4, 2.1.2.10), encoded by 1423798_._5_._peg_._1015.
- H2O + 2-Phosphoglycolate => Phosphate + Glycolate in the cytosol. 2-Phosphoglycolate phosphohydrolase (EC 3.1.3.18), encoded by 1423798_._5_._peg_._1501.
- H+ + Hydroxypyruvate <=> CO2 + Glycolaldehyde in the cytosol. hydroxypyruvate carboxy-lyase (glycolaldehyde-forming) (EC 4.1.1.40), encoded by 1423798_._5_._peg_._606.